Alginate biosynthesis in an organism or community that the file does not name
Subsystem of 504_or_mb1_mdr_rdr_dp_mb2_lib_bz_fix (JorgeAEP/JorgeEspejel_MasterThesis), a genome-scale metabolic model of an organism or community that the file does not name. It holds 4 reactions and 2 genes.
The model file names no subsystems; reactions are grouped by the subsystem or pathway that their identifiers have in BiGG, VMH, KEGG or MetaCyc, so a group may be only a fragment of its pathway.

1. GDP mannose 6 dehydrogenase (GDPMANNDH)
   GDP-D-mannose + H2O + 2 NAD+ → GDP D mannuronate + 3 H+ + 2 NADH  (cytosol)
   Genes: BJFLDI_04261

2. Prealginate biosynthesis from KT2440 (PALGSKT)
   5 GDP D mannuronate [cytosol] + H2O [cytosol] → 5 GDP [cytosol] + 5 H+ [periplasm] + Prealginate KT2440 beta 1 4 linked copolymers of beta D mannuronic acid 5 units [periplasm]

3. O Acetylation of Alginate  5 units   acetyl coa dependent (ALGAC5)
   5 Acetyl-CoA [cytosol] + Prealginate KT2440 beta 1 4 linked copolymers of beta D mannuronic acid 5 units [periplasm] → Alginate 5 units of D mannuronate completelly acetylated [periplasm] + 5 CoA [cytosol]
   Genes: BJFLDI_01379

4. Alginate secretion  AlgE dependent (ALGSex6)
   Alginate 5 units of D mannuronate completelly acetylated [periplasm] → Alginate 5 units of D mannuronate completelly acetylated [extracellular space]

Genes: BJFLDI_01379, BJFLDI_04261